One subsystem of EMBL GEMs Cloacibacterium normanense DSM 15886, a genome-scale metabolic model of Cloacibacterium normanense DSM 15886: 3 reactions and 1 gene.
The model file names no subsystems; reactions are grouped by the subsystem or pathway that their identifiers have in BiGG, VMH, KEGG or MetaCyc, so a group may be only a fragment of its pathway.

reaction | equation | compartment | EC | gene rule | PMID
Mevalonate kinase  atp | ATP + R Mevalonate -> ADP + H+ + R 5 Phosphomevalonate | cytosol | 2.7.1.36 | - | -
Phosphomevalonate kinase | ATP + R 5 Phosphomevalonate -> ADP + R 5 Diphosphomevalonate | cytosol | 2.7.4.2 | - | -
Diphosphomevalonate decarboxylase | ATP + R 5 Diphosphomevalonate -> ADP + CO2 + Isopentenyl diphosphate + Phosphate | cytosol | 4.1.1.33 | mvaD [WP_069796989_1] | -

Subsystem: Sterol Biosynthesis